EMBL GEMs Bacillus amyloliquefaciens DSM 7: Valine, leucine and isoleucine degradation
Organism: Bacillus amyloliquefaciens DSM 7
7 reactions and 8 genes.
The model file names no subsystems; reactions are grouped by the subsystem or pathway that their identifiers have in BiGG, VMH, KEGG or MetaCyc, so a group may be only a fragment of its pathway.

1. 3-hydroxyacyl-CoA dehydratase (3-hydroxyisobutyryl-CoA) (mitochondria) (ECOAH12), EC 4.2.1.17
   H2O + 2-Methylprop-2-enoyl-CoA -> (S)-3-Hydroxyisobutyryl-CoA  (cytosol)

2. 2 Methylprop 2 enoyl CoA  2 Methylbut 2 enoyl CoA (ECOAH9ir), EC 4.2.1.17
   H2O + Trans-2-Methylbut-2-enoyl-CoA <-> (S)-3-Hydroxy-2-methylbutyryl-CoA  (cytosol)
   Genes: WP_013352466.1 or WP_013353107.1

3. 3 hydroxyacyl CoA dehydrogenase  2 Methylacetoacetyl CoA (HACD9), EC 1.1.1.35
   NAD+ + (S)-3-Hydroxy-2-methylbutyryl-CoA <-> H+ + NADH + 2-Methyl-3-acetoacetyl-CoA  (cytosol)
   Genes: WP_013353540.1

4. 2-Methylacetyl-CoA thiolase (MACCOAT), EC 2.3.1.9
   CoA + 2-Methyl-3-acetoacetyl-CoA -> Acetyl-CoA + Propanoyl-CoA  (cytosol)
   Genes: WP_013353539.1

5. 2-oxoisovalerate dehydrogenase (acylating; 4-methyl-2-oxopentaoate) (OIVD1r), EC 1.2.1.25
   4-Methyl-2-oxopentanoate + CoA + NAD+ -> CO2 + NADH + Isovaleryl-CoA  (cytosol)
   Genes: WP_013352799.1 and WP_013352800.1 and WP_013352801.1 and WP_013352802.1

6. 2-oxoisovalerate dehydrogenase (acylating; 3-methyl-2-oxobutanoate) (OIVD2), EC 1.2.1.25
   3-Methyl-2-oxobutanoate + CoA + NAD+ -> CO2 + NADH + Isobutyryl-CoA  (cytosol)
   Genes: WP_013352799.1 and WP_013352800.1 and WP_013352801.1 and WP_013352802.1

7. 2-oxoisovalerate dehydrogenase (acylating; 3-methyl-2-oxopentanoate) (OIVD3), EC 1.2.1.25
   (S)-3-Methyl-2-oxopentanoate + CoA + NAD+ -> CO2 + NADH + 2-Methylbutanoyl-CoA  (cytosol)
   Genes: WP_013352799.1 and WP_013352800.1 and WP_013352801.1 and WP_013352802.1

Genes: WP_013352466.1, WP_013353107.1, WP_013353540.1, WP_013353539.1, WP_013352799.1, WP_013352800.1, WP_013352801.1, WP_013352802.1